Cardiolipin Biosynthesis CL(i-13:0/18:2(9Z,11Z)/i-24:0/i-17:0) (SMP0055255, PW056163)

Organism: Homo sapiens
Category: Metabolite Pathway / Disease

Summary:
Cardiolipin (CL) is an important component of the inner mitochondrial membrane where it constitutes about 20% of the total lipid composition. It is essential for the optimal function of numerous enzymes that are involved in mitochondrial energy metabolism. (Wikipedia) Cardiolipin biosynthesis occurs mainly in the mitochondria, but there also exists an alternative synthesis route for CDP-diacylglycerol that takes place in the endoplasmic reticulum. This second route may supplement this pathway. All membrane-localized enzymes are coloured dark green in the image. First, dihydroxyacetone phosphate (or glycerone phosphate) from glycolysis is used by the cytosolic enzyme glycerol-3-phosphate dehydrogenase [NAD(+)] to synthesize sn-glycerol 3-phosphate. Second, the mitochondrial outer membrane enzyme glycerol-3-phosphate acyltransferase esterifies an acyl-group to the sn-1 position of sn-glycerol 3-phosphate to form 1-acyl-sn-glycerol 3-phosphate (lysophosphatidic acid or LPA). Third, the enzyme 1-acyl-sn-glycerol-3-phosphate acyltransferase converts LPA into phosphatidic acid (PA or 1,2-diacyl-sn-glycerol 3-phosphate) by esterifying an acyl-group to the sn-2 position of the glycerol backbone. PA is then transferred to the inner mitochondrial membrane to continue cardiolipin synthesis. Fourth, magnesium-dependent phosphatidate cytidylyltransferase catalyzes the conversion of PA into CDP-diacylglycerol. Fifth, CDP-diacylglycerol--glycerol-3-phosphate 3-phosphatidyltransferase synthesizes phosphatidylglycerophosphate (PGP). Sixth, phosphatidylglycerophosphatase and protein-tyrosine phosphatase dephosphorylates PGP to form phosphatidylglycerol (PG). Last, cardiolipin synthase catalyzes the synthesis of cardiolipin by transferring a phosphatidyl group from a second CDP-diacylglycerol to PG. It requires a divalent metal cation cofactor. Newly synthesized cardiolipins undergo remodeling, a process carried out by the enzyme tafazzin. A mutated tafazzin gene disrupts this post-synthetic remodeling and causes Barth syndrome (BTHS), an X-linked human disease (PMID: 16973164). BTHS patients seem to lack acyl specificity and consequently, many potential cardiolipin species can exist (PMID: 16226238).

Proteins:
Phosphatidate cytidylyltransferase 2 (CDS2, O95674); Cardiolipin synthase (CRLS1, Q9UJA2); CDP-diacylglycerol--glycerol-3-phosphate 3-phosphatidyltransferase, mitochondrial (PGS1, Q32NB8); Glycerol-3-phosphate acyltransferase 1, mitochondrial (GPAM, Q9HCL2); Glycerol-3-phosphate dehydrogenase [NAD(+)], cytoplasmic (GPD1, P21695); Phosphatidylglycerophosphatase and protein-tyrosine phosphatase 1 (PTPMT1, Q8WUK0); 1-acyl-sn-glycerol-3-phosphate acyltransferase epsilon (AGPAT5, Q9NUQ2)

Metabolites:
(9Z,11Z)-Octadecadienoyl-CoA; CDP-DG(i-13:0/18:2(9Z,11Z)); CDP-DG(i-24:0/i-17:0); CL(i-13:0/18:2(9Z,11Z)/i-24:0/i-17:0); Coenzyme A; Cytidine monophosphate; Cytidine triphosphate; Dihydroxyacetone phosphate; Glycerol 3-phosphate; Hydrogen Ion; Isotridecanoyl-CoA; LPA(i-13:0/0:0); NAD; NADH; PA(i-13:0/18:2(9Z,11Z)); PG(i-13:0/18:2(9Z,11Z)); PGP(i-13:0/18:2(9Z,11Z)); Phosphate; Pyrophosphate; Water

Reactions:
1. NADH + Dihydroxyacetone phosphate + Hydrogen Ion => NAD + Glycerol 3-phosphate; catalyst: Glycerol-3-phosphate dehydrogenase [NAD(+)], cytoplasmic (GPD1)
2. Isotridecanoyl-CoA + Glycerol 3-phosphate => Coenzyme A + LPA(i-13:0/0:0); catalyst: Glycerol-3-phosphate acyltransferase 1, mitochondrial (GPAM)
3. LPA(i-13:0/0:0) + (9Z,11Z)-Octadecadienoyl-CoA => PA(i-13:0/18:2(9Z,11Z)) + Coenzyme A; catalyst: 1-acyl-sn-glycerol-3-phosphate acyltransferase epsilon (AGPAT5)
4. PA(i-13:0/18:2(9Z,11Z)) + Cytidine triphosphate => CDP-DG(i-13:0/18:2(9Z,11Z)) + Pyrophosphate; catalyst: Phosphatidate cytidylyltransferase 2 (CDS2); EC 2.7.7.41
5. CDP-DG(i-13:0/18:2(9Z,11Z)) + Glycerol 3-phosphate => Cytidine monophosphate + PGP(i-13:0/18:2(9Z,11Z)); catalyst: CDP-diacylglycerol--glycerol-3-phosphate 3-phosphatidyltransferase, mitochondrial (PGS1); EC 2.7.8.5
6. Water + PGP(i-13:0/18:2(9Z,11Z)) => PG(i-13:0/18:2(9Z,11Z)) + Phosphate; catalyst: Phosphatidylglycerophosphatase and protein-tyrosine phosphatase 1 (PTPMT1)
7. CDP-DG(i-24:0/i-17:0) + PG(i-13:0/18:2(9Z,11Z)) => Cytidine monophosphate + CL(i-13:0/18:2(9Z,11Z)/i-24:0/i-17:0); catalyst: Cardiolipin synthase (CRLS1)

Linked pathways:
Glycolysis via Dihydroxyacetone phosphate

References:
PMID 16678169, PMID 21173190, PMID 22409430, PMID 18238778, PMID 16460752, PMID 24549054, PMID 7772607, PMID 14702039, PMID 17974005